A KEGG organism pathway
Organism: Listeria monocytogenes NE dc2014 (Prokaryotes > Bacteria > Bacilli > Listeria)
Projected from a reference pathway through KEGG orthologs, so not all of it need apply to this organism.

[Reaction sequence 1]
(1) L-Aspartate => 4-Phospho-L-aspartate. ATP + L-Aspartate <=> ADP + 4-Phospho-L-aspartate (R00480, EC 2.7.2.4). Catalysed by aspartate kinase: CQ02_06335, CQ02_07375, CQ02_12060.
(2) 4-Phospho-L-aspartate => L-Aspartate 4-semialdehyde. L-Aspartate 4-semialdehyde + Orthophosphate + NADP+ <=> 4-Phospho-L-aspartate + NADPH + H+ (R02291, EC 1.2.1.11). Catalysed by aspartate-semialdehyde dehydrogenase: CQ02_07380.
(3) L-Aspartate 4-semialdehyde => (2S,4S)-4-Hydroxy-2,3,4,5-tetrahydrodipicolinate. L-Aspartate 4-semialdehyde + Pyruvate <=> (2S,4S)-4-Hydroxy-2,3,4,5-tetrahydrodipicolinate + H2O (R10147, EC 4.3.3.7). Catalysed by 4-hydroxy-tetrahydrodipicolinate synthase: CQ02_07370.
(4) (2S,4S)-4-Hydroxy-2,3,4,5-tetrahydrodipicolinate => 2,3,4,5-Tetrahydrodipicolinate. 2,3,4,5-Tetrahydrodipicolinate + NAD+ + H2O <=> (2S,4S)-4-Hydroxy-2,3,4,5-tetrahydrodipicolinate + NADH + H+ (R04198, EC 1.17.1.8). Catalysed by 4-hydroxy-tetrahydrodipicolinate reductase: CQ02_09890. Alternatively: 2,3,4,5-Tetrahydrodipicolinate + NADP+ + H2O <=> (2S,4S)-4-Hydroxy-2,3,4,5-tetrahydrodipicolinate + NADPH + H+ (R04199, EC 1.17.1.8). Catalysed by 4-hydroxy-tetrahydrodipicolinate reductase: CQ02_09890.
(5) 2,3,4,5-Tetrahydrodipicolinate => N-Acetyl-L-2-amino-6-oxopimelate. 2,3,4,5-Tetrahydrodipicolinate + Acetyl-CoA + H2O <=> N-Acetyl-L-2-amino-6-oxopimelate + CoA (R04364, EC 2.3.1.89). Catalysed by tetrahydrodipicolinate N-acetyltransferase: CQ02_05275.
(6) N-Acetyl-L-2-amino-6-oxopimelate => N6-Acetyl-LL-2,6-diaminoheptanedioate. N6-Acetyl-LL-2,6-diaminoheptanedioate + 2-Oxoglutarate <=> N-Acetyl-L-2-amino-6-oxopimelate + L-Glutamate (R04467, EC 2.6.1.-). Catalysed by aminotransferase: CQ02_05250.
(7) N6-Acetyl-LL-2,6-diaminoheptanedioate <=> LL-2,6-Diaminoheptanedioate. N6-Acetyl-LL-2,6-diaminoheptanedioate + H2O <=> Acetate + LL-2,6-Diaminoheptanedioate (R02733, EC 3.5.1.47). Catalysed by N-acetyldiaminopimelate deacetylase: CQ02_05280.
(8) LL-2,6-Diaminoheptanedioate <=> meso-2,6-Diaminoheptanedioate (R02735, EC 5.1.1.7). Catalysed by diaminopimelate epimerase: CQ02_10425.
(9) meso-2,6-Diaminoheptanedioate => L-Lysine. meso-2,6-Diaminoheptanedioate <=> L-Lysine + CO2 (R00451, EC 4.1.1.20). Catalysed by diaminopimelate decarboxylase: CQ02_10115.

[Reaction sequence 2 (genes listed for only part of it)]
(1) L-Aspartate => 4-Phospho-L-aspartate. Reaction R00480 (CQ02_06335, CQ02_07375, CQ02_12060), as in step 1 of reaction sequence 1.
(2) 4-Phospho-L-aspartate => L-Aspartate 4-semialdehyde. Reaction R02291 (CQ02_07380), as in step 2 of reaction sequence 1.
(3) L-Aspartate 4-semialdehyde => (2S,4S)-4-Hydroxy-2,3,4,5-tetrahydrodipicolinate. Reaction R10147 (CQ02_07370), as in step 3 of reaction sequence 1.
(4) (2S,4S)-4-Hydroxy-2,3,4,5-tetrahydrodipicolinate => 2,3,4,5-Tetrahydrodipicolinate. Reaction R04198 (CQ02_09890), as in step 4 of reaction sequence 1. Alternatively: Reaction R04199 (CQ02_09890), as in step 4 of reaction sequence 1.
(5) 2,3,4,5-Tetrahydrodipicolinate => N-Succinyl-2-L-amino-6-oxoheptanedioate. Reaction R04365. No gene is listed for this step.
(6) N-Succinyl-2-L-amino-6-oxoheptanedioate <=> N-Succinyl-LL-2,6-diaminoheptanedioate. N-Succinyl-LL-2,6-diaminoheptanedioate + 2-Oxoglutarate <=> N-Succinyl-2-L-amino-6-oxoheptanedioate + L-Glutamate (R04475, EC 2.6.1.17). Catalysed by acetylornithine/N-succinyldiaminopimelate aminotransferase: argD (CQ02_08140).
(7) N-Succinyl-LL-2,6-diaminoheptanedioate => LL-2,6-Diaminoheptanedioate. N-Succinyl-LL-2,6-diaminoheptanedioate + H2O <=> Succinate + LL-2,6-Diaminoheptanedioate (R02734, EC 3.5.1.18). Catalysed by succinyl-diaminopimelate desuccinylase: CQ02_01505, CQ02_08295.
(8) LL-2,6-Diaminoheptanedioate <=> meso-2,6-Diaminoheptanedioate. Reaction R02735 (CQ02_10425), as in step 8 of reaction sequence 1.
(9) meso-2,6-Diaminoheptanedioate => L-Lysine. Reaction R00451 (CQ02_10115), as in step 9 of reaction sequence 1.

[Further reactions]
meso-2,6-Diaminoheptanedioate => UDP-N-acetylmuramoyl-L-alanyl-gamma-D-glutamyl-meso-2,6-diaminopimelate. ATP + UDP-N-acetylmuramoyl-L-alanyl-D-glutamate + meso-2,6-Diaminoheptanedioate <=> ADP + Orthophosphate + UDP-N-acetylmuramoyl-L-alanyl-gamma-D-glutamyl-meso-2,6-diaminopimelate (R02788, EC 6.3.2.13). Catalysed by UDP-N-acetylmuramoyl-L-alanyl-D-glutamate--2,6-diaminopimelate ligase: CQ02_10565.
UDP-N-acetylmuramoyl-L-alanyl-gamma-D-glutamyl-meso-2,6-diaminopimelate => UDP-N-acetylmuramoyl-L-alanyl-D-glutamyl-6-carboxy-L-lysyl-D-alanyl-D-alanine. ATP + UDP-N-acetylmuramoyl-L-alanyl-gamma-D-glutamyl-meso-2,6-diaminopimelate + D-Alanyl-D-alanine <=> ADP + Orthophosphate + UDP-N-acetylmuramoyl-L-alanyl-D-glutamyl-6-carboxy-L-lysyl-D-alanyl-D-alanine (R04617, EC 6.3.2.10). Catalysed by UDP-N-acetylmuramoyl-tripeptide--D-alanyl-D-alanine ligase: CQ02_04465.
L-Homoserine <=> L-Aspartate 4-semialdehyde. L-Homoserine + NAD+ <=> L-Aspartate 4-semialdehyde + NADH + H+ (R01773, EC 1.1.1.3). Catalysed by homoserine dehydrogenase: CQ02_12930.
L-Homoserine <=> L-Aspartate 4-semialdehyde. L-Homoserine + NADP+ <=> L-Aspartate 4-semialdehyde + NADPH + H+ (R01775, EC 1.1.1.3). Catalysed by homoserine dehydrogenase: CQ02_12930.

Name of this pathway: Lysine biosynthesis - Listeria monocytogenes NE dc2014
KEGG pathway lmok00300
Class: Metabolism > Amino acid metabolism

[Modules complete in this genome]
Lysine biosynthesis, acetyl-DAP pathway, aspartate => lysine (M00525)
